One subsystem of modelKMX_Humantransferin (edkerk/pcSecYeastSpecies), a genome-scale metabolic model of an organism or community that the file does not name: 21470 reactions and 269 genes (part 78 of 97).
The model file names no subsystems; reactions are grouped by the subsystem or pathway that their identifiers have in BiGG, VMH, KEGG or MetaCyc, so a group may be only a fragment of its pathway.

16348. antiport: H+ vs L-histidine [e]<=>[c]
   H+ [extracellular] + L-histidine [cytoplasm] -> H+ [cytoplasm] + L-histidine [extracellular]
   Genes: KLMA_40627

16349. antiport: H+ vs L-histidine [e]<=>[c]
   H+ [cytoplasm] + L-histidine [extracellular] -> H+ [extracellular] + L-histidine [cytoplasm]
   Genes: KLMA_50001

16350. antiport: H+ vs L-histidine [e]<=>[c]
   H+ [extracellular] + L-histidine [cytoplasm] -> H+ [cytoplasm] + L-histidine [extracellular]
   Genes: KLMA_80071

16351. antiport: H+ vs L-histidine [e]<=>[c]
   H+ [cytoplasm] + L-histidine [extracellular] -> H+ [extracellular] + L-histidine [cytoplasm]
   Genes: KLMA_60558

16352. diffusion: L-histidine [e]<=>[c]
   L-histidine [cytoplasm] -> L-histidine [extracellular]
   Genes: KLMA_30276

16353. antiport: H+ vs L-histidine [e]<=>[c]
   H+ [cytoplasm] + L-histidine [extracellular] -> H+ [extracellular] + L-histidine [cytoplasm]
   Genes: KLMA_70001

16354. diffusion: L-histidine [e]<=>[c]
   L-histidine [cytoplasm] -> L-histidine [extracellular]
   Genes: KLMA_20151

16355. antiport: H+ vs L-histidine [e]<=>[c]
   H+ [cytoplasm] + L-histidine [extracellular] -> H+ [extracellular] + L-histidine [cytoplasm]
   Genes: KLMA_60041

16356. diffusion: L-histidine [e]<=>[c]
   L-histidine [cytoplasm] -> L-histidine [extracellular]
   Genes: KLMA_40084

16357. antiport: H+ vs L-histidine [e]<=>[c]
   H+ [cytoplasm] + L-histidine [extracellular] -> H+ [extracellular] + L-histidine [cytoplasm]
   Genes: KLMA_20366

16358. diffusion: L-histidine [e]<=>[c]
   L-histidine [cytoplasm] -> L-histidine [extracellular]
   Genes: KLMA_50139

16359. antiport: H+ vs L-histidine [e]<=>[c]
   H+ [cytoplasm] + L-histidine [extracellular] -> H+ [extracellular] + L-histidine [cytoplasm]
   Genes: KLMA_30073

16360. diffusion: L-histidine [e]<=>[c]
   L-histidine [cytoplasm] -> L-histidine [extracellular]
   Genes: KLMA_10519

16361. antiport: H+ vs L-histidine [e]<=>[c]
   H+ [cytoplasm] + L-histidine [extracellular] -> H+ [extracellular] + L-histidine [cytoplasm]
   Genes: KLMA_30093

16362. diffusion: L-histidine [e]<=>[c]
   L-histidine [cytoplasm] -> L-histidine [extracellular]
   Genes: KLMA_10008

16363. antiport: H+ vs L-histidine [e]<=>[c]
   H+ [cytoplasm] + L-histidine [extracellular] -> H+ [extracellular] + L-histidine [cytoplasm]
   Genes: KLMA_20795

16364. diffusion: L-histidine [e]<=>[c]
   L-histidine [cytoplasm] -> L-histidine [extracellular]
   Genes: KLMA_10010

16365. antiport: H+ vs L-histidine [e]<=>[c]
   H+ [cytoplasm] + L-histidine [extracellular] -> H+ [extracellular] + L-histidine [cytoplasm]
   Genes: KLMA_70354

16366. diffusion: L-histidine [e]<=>[c]
   L-histidine [cytoplasm] -> L-histidine [extracellular]
   Genes: KLMA_40087

16367. antiport: H+ vs L-histidine [e]<=>[c]
   H+ [cytoplasm] + L-histidine [extracellular] -> H+ [extracellular] + L-histidine [cytoplasm]
   Genes: KLMA_20485

16368. diffusion: L-histidine [e]<=>[c]
   L-histidine [cytoplasm] -> L-histidine [extracellular]
   Genes: KLMA_40627

16369. antiport: H+ vs L-histidine [e]<=>[c]
   H+ [cytoplasm] + L-histidine [extracellular] -> H+ [extracellular] + L-histidine [cytoplasm]
   Genes: KLMA_20592

16370. diffusion: L-histidine [e]<=>[c]
   L-histidine [cytoplasm] -> L-histidine [extracellular]
   Genes: KLMA_30001

16371. antiport: H+ vs L-histidine [e]<=>[c]
   H+ [cytoplasm] + L-histidine [extracellular] -> H+ [extracellular] + L-histidine [cytoplasm]
   Genes: KLMA_50233

16372. diffusion: L-histidine [e]<=>[c]
   L-histidine [cytoplasm] -> L-histidine [extracellular]
   Genes: KLMA_50001

16373. antiport: H+ vs L-histidine [e]<=>[c]
   H+ [cytoplasm] + L-histidine [extracellular] -> H+ [extracellular] + L-histidine [cytoplasm]
   Genes: KLMA_30276

16374. diffusion: L-histidine [e]<=>[c]
   L-histidine [cytoplasm] -> L-histidine [extracellular]
   Genes: KLMA_60558

16375. antiport: H+ vs L-histidine [e]<=>[c]
   H+ [cytoplasm] + L-histidine [extracellular] -> H+ [extracellular] + L-histidine [cytoplasm]
   Genes: KLMA_50433

16376. diffusion: L-histidine [e]<=>[c]
   L-histidine [cytoplasm] -> L-histidine [extracellular]
   Genes: KLMA_70001

16377. antiport: H+ vs L-histidine [e]<=>[c]
   H+ [cytoplasm] + L-histidine [extracellular] -> H+ [extracellular] + L-histidine [cytoplasm]
   Genes: KLMA_40096

16378. antiport: H+ vs L-histidine [e]<=>[c]
   H+ [cytoplasm] + L-histidine [extracellular] -> H+ [extracellular] + L-histidine [cytoplasm]
   Genes: KLMA_20544

16379. antiport: H+ vs L-histidine [e]<=>[c]
   H+ [cytoplasm] + L-histidine [extracellular] -> H+ [extracellular] + L-histidine [cytoplasm]
   Genes: KLMA_20151

16380. antiport: H+ vs L-histidine [e]<=>[c]
   H+ [cytoplasm] + L-histidine [extracellular] -> H+ [extracellular] + L-histidine [cytoplasm]
   Genes: KLMA_40084

16381. antiport: H+ vs L-histidine [e]<=>[c]
   H+ [cytoplasm] + L-histidine [extracellular] -> H+ [extracellular] + L-histidine [cytoplasm]
   Genes: KLMA_50139

16382. antiport: H+ vs L-histidine [e]<=>[c]
   H+ [cytoplasm] + L-histidine [extracellular] -> H+ [extracellular] + L-histidine [cytoplasm]
   Genes: KLMA_80174

16383. antiport: H+ vs L-histidine [e]<=>[c]
   H+ [cytoplasm] + L-histidine [extracellular] -> H+ [extracellular] + L-histidine [cytoplasm]
   Genes: KLMA_80068

16384. antiport: H+ vs L-histidine [e]<=>[c]
   H+ [cytoplasm] + L-histidine [extracellular] -> H+ [extracellular] + L-histidine [cytoplasm]
   Genes: KLMA_10519

16385. antiport: H+ vs L-histidine [e]<=>[c]
   H+ [cytoplasm] + L-histidine [extracellular] -> H+ [extracellular] + L-histidine [cytoplasm]
   Genes: KLMA_10008

16386. antiport: H+ vs L-histidine [e]<=>[c]
   H+ [cytoplasm] + L-histidine [extracellular] -> H+ [extracellular] + L-histidine [cytoplasm]
   Genes: KLMA_10010

16387. antiport: H+ vs L-histidine [e]<=>[c]
   H+ [cytoplasm] + L-histidine [extracellular] -> H+ [extracellular] + L-histidine [cytoplasm]
   Genes: KLMA_40087

16388. antiport: H+ vs L-histidine [e]<=>[c]
   H+ [cytoplasm] + L-histidine [extracellular] -> H+ [extracellular] + L-histidine [cytoplasm]
   Genes: KLMA_10789

16389. antiport: H+ vs L-histidine [e]<=>[c]
   H+ [cytoplasm] + L-histidine [extracellular] -> H+ [extracellular] + L-histidine [cytoplasm]
   Genes: KLMA_40627

16390. antiport: H+ vs L-histidine [e]<=>[c]
   H+ [cytoplasm] + L-histidine [extracellular] -> H+ [extracellular] + L-histidine [cytoplasm]
   Genes: KLMA_80071

16391. diffusion: L-histidine [e]<=>[c]
   L-histidine [extracellular] -> L-histidine [cytoplasm]
   Genes: KLMA_30276

16392. diffusion: L-histidine [e]<=>[c]
   L-histidine [extracellular] -> L-histidine [cytoplasm]
   Genes: KLMA_20151

16393. diffusion: L-histidine [e]<=>[c]
   L-histidine [extracellular] -> L-histidine [cytoplasm]
   Genes: KLMA_40084

16394. diffusion: L-histidine [e]<=>[c]
   L-histidine [extracellular] -> L-histidine [cytoplasm]
   Genes: KLMA_50139

16395. diffusion: L-histidine [e]<=>[c]
   L-histidine [extracellular] -> L-histidine [cytoplasm]
   Genes: KLMA_10519

16396. diffusion: L-histidine [e]<=>[c]
   L-histidine [extracellular] -> L-histidine [cytoplasm]
   Genes: KLMA_10008

16397. diffusion: L-histidine [e]<=>[c]
   L-histidine [extracellular] -> L-histidine [cytoplasm]
   Genes: KLMA_10010

16398. diffusion: L-histidine [e]<=>[c]
   L-histidine [extracellular] -> L-histidine [cytoplasm]
   Genes: KLMA_40087

16399. diffusion: L-histidine [e]<=>[c]
   L-histidine [extracellular] -> L-histidine [cytoplasm]
   Genes: KLMA_40627

16400. diffusion: L-histidine [e]<=>[c]
   L-histidine [extracellular] -> L-histidine [cytoplasm]
   Genes: KLMA_30001

16401. diffusion: L-histidine [e]<=>[c]
   L-histidine [extracellular] -> L-histidine [cytoplasm]
   Genes: KLMA_50001

16402. diffusion: L-histidine [e]<=>[c]
   L-histidine [extracellular] -> L-histidine [cytoplasm]
   Genes: KLMA_60558

16403. diffusion: L-histidine [e]<=>[c]
   L-histidine [extracellular] -> L-histidine [cytoplasm]
   Genes: KLMA_70001

16404. active diffusion: L-methionine [c]=>[e]
   ATP [cytoplasm] + H2O [cytoplasm] + L-methionine [cytoplasm] -> H+ [cytoplasm] + ADP [cytoplasm] + phosphate [cytoplasm] + L-methionine [extracellular]
   Genes: KLMA_20471

16405. active diffusion: L-methionine [e]=>[c]
   ATP [cytoplasm] + H2O [cytoplasm] + L-methionine [extracellular] -> H+ [cytoplasm] + ADP [cytoplasm] + phosphate [cytoplasm] + L-methionine [cytoplasm]
   Genes: KLMA_10655

16406. active diffusion: L-methionine [c]=>[e]
   ATP [cytoplasm] + H2O [cytoplasm] + L-methionine [cytoplasm] -> H+ [cytoplasm] + ADP [cytoplasm] + phosphate [cytoplasm] + L-methionine [extracellular]
   Genes: KLMA_50290

16407. active diffusion: L-methionine [e]=>[c]
   ATP [cytoplasm] + H2O [cytoplasm] + L-methionine [extracellular] -> H+ [cytoplasm] + ADP [cytoplasm] + phosphate [cytoplasm] + L-methionine [cytoplasm]
   Genes: KLMA_40244

16408. active diffusion: L-methionine [c]=>[e]
   ATP [cytoplasm] + H2O [cytoplasm] + L-methionine [cytoplasm] -> H+ [cytoplasm] + ADP [cytoplasm] + phosphate [cytoplasm] + L-methionine [extracellular]
   Genes: KLMA_10655

16409. active diffusion: L-methionine [e]=>[c]
   ATP [cytoplasm] + H2O [cytoplasm] + L-methionine [extracellular] -> H+ [cytoplasm] + ADP [cytoplasm] + phosphate [cytoplasm] + L-methionine [cytoplasm]
   Genes: KLMA_40245

16410. active diffusion: L-methionine [c]=>[e]
   ATP [cytoplasm] + H2O [cytoplasm] + L-methionine [cytoplasm] -> H+ [cytoplasm] + ADP [cytoplasm] + phosphate [cytoplasm] + L-methionine [extracellular]
   Genes: KLMA_20644

16411. active diffusion: L-methionine [e]=>[c]
   ATP [cytoplasm] + H2O [cytoplasm] + L-methionine [extracellular] -> H+ [cytoplasm] + ADP [cytoplasm] + phosphate [cytoplasm] + L-methionine [cytoplasm]
   Genes: KLMA_10653

16412. active diffusion: L-methionine [c]=>[e]
   ATP [cytoplasm] + H2O [cytoplasm] + L-methionine [cytoplasm] -> H+ [cytoplasm] + ADP [cytoplasm] + phosphate [cytoplasm] + L-methionine [extracellular]
   Genes: KLMA_50118

16413. symport: H+, L-methionine [e]=>[c]
   H+ [extracellular] + L-methionine [extracellular] -> H+ [cytoplasm] + L-methionine [cytoplasm]
   Genes: KLMA_50040

16414. active diffusion: L-methionine [c]=>[e]
   ATP [cytoplasm] + H2O [cytoplasm] + L-methionine [cytoplasm] -> H+ [cytoplasm] + ADP [cytoplasm] + phosphate [cytoplasm] + L-methionine [extracellular]
   Genes: KLMA_70191

16415. symport: H+, L-methionine [e]=>[c]
   H+ [extracellular] + L-methionine [extracellular] -> H+ [cytoplasm] + L-methionine [cytoplasm]
   Genes: KLMA_20833

16416. active diffusion: L-methionine [c]=>[e]
   ATP [cytoplasm] + H2O [cytoplasm] + L-methionine [cytoplasm] -> H+ [cytoplasm] + ADP [cytoplasm] + phosphate [cytoplasm] + L-methionine [extracellular]
   Genes: KLMA_40244

16417. symport: H+, L-methionine [e]=>[c]
   H+ [extracellular] + L-methionine [extracellular] -> H+ [cytoplasm] + L-methionine [cytoplasm]
   Genes: KLMA_50637

16418. active diffusion: L-methionine [c]=>[e]
   ATP [cytoplasm] + H2O [cytoplasm] + L-methionine [cytoplasm] -> H+ [cytoplasm] + ADP [cytoplasm] + phosphate [cytoplasm] + L-methionine [extracellular]
   Genes: KLMA_40245

16419. symport: H+, L-methionine [e]=>[c]
   H+ [extracellular] + L-methionine [extracellular] -> H+ [cytoplasm] + L-methionine [cytoplasm]
   Genes: KLMA_10106

16420. active diffusion: L-methionine [c]=>[e]
   ATP [cytoplasm] + H2O [cytoplasm] + L-methionine [cytoplasm] -> H+ [cytoplasm] + ADP [cytoplasm] + phosphate [cytoplasm] + L-methionine [extracellular]
   Genes: KLMA_10653

16421. symport: H+, L-methionine [e]=>[c]
   H+ [extracellular] + L-methionine [extracellular] -> H+ [cytoplasm] + L-methionine [cytoplasm]
   Genes: KLMA_60074

16422. active diffusion: L-methionine [c]=>[e]
   ATP [cytoplasm] + H2O [cytoplasm] + L-methionine [cytoplasm] -> H+ [cytoplasm] + ADP [cytoplasm] + phosphate [cytoplasm] + L-methionine [extracellular]
   Genes: KLMA_10710

16423. symport: H+, L-methionine [e]=>[c]
   H+ [extracellular] + L-methionine [extracellular] -> H+ [cytoplasm] + L-methionine [cytoplasm]
   Genes: KLMA_10394

16424. antiport: H+ vs L-methionine [e]<=>[c]
   L-methionine [cytoplasm] + H+ [extracellular] -> H+ [cytoplasm] + L-methionine [extracellular]
   Genes: KLMA_30001

16425. symport: H+, L-methionine [e]=>[c]
   H+ [extracellular] + L-methionine [extracellular] -> H+ [cytoplasm] + L-methionine [cytoplasm]
   Genes: KLMA_10071

16426. antiport: H+ vs L-methionine [e]<=>[c]
   L-methionine [cytoplasm] + H+ [extracellular] -> H+ [cytoplasm] + L-methionine [extracellular]
   Genes: KLMA_50001

16427. symport: H+, L-methionine [e]=>[c]
   H+ [extracellular] + L-methionine [extracellular] -> H+ [cytoplasm] + L-methionine [cytoplasm]
   Genes: KLMA_80054

16428. antiport: H+ vs L-methionine [e]<=>[c]
   L-methionine [cytoplasm] + H+ [extracellular] -> H+ [cytoplasm] + L-methionine [extracellular]
   Genes: KLMA_60558

16429. symport: H+, L-methionine [e]=>[c]
   H+ [extracellular] + L-methionine [extracellular] -> H+ [cytoplasm] + L-methionine [cytoplasm]
   Genes: KLMA_30509

16430. antiport: H+ vs L-methionine [e]<=>[c]
   L-methionine [cytoplasm] + H+ [extracellular] -> H+ [cytoplasm] + L-methionine [extracellular]
   Genes: KLMA_70001

16431. symport: H+, L-methionine [e]=>[c]
   H+ [extracellular] + L-methionine [extracellular] -> H+ [cytoplasm] + L-methionine [cytoplasm]
   Genes: KLMA_10107

16432. antiport: H+ vs L-methionine [e]<=>[c]
   L-methionine [cytoplasm] + H+ [extracellular] -> H+ [cytoplasm] + L-methionine [extracellular]
   Genes: KLMA_20366

16433. symport: H+, L-methionine [e]=>[c]
   H+ [extracellular] + L-methionine [extracellular] -> H+ [cytoplasm] + L-methionine [cytoplasm]
   Genes: KLMA_30073

16434. antiport: H+ vs L-methionine [e]<=>[c]
   L-methionine [cytoplasm] + H+ [extracellular] -> H+ [cytoplasm] + L-methionine [extracellular]
   Genes: KLMA_30073

16435. symport: H+, L-methionine [e]=>[c]
   H+ [extracellular] + L-methionine [extracellular] -> H+ [cytoplasm] + L-methionine [cytoplasm]
   Genes: KLMA_70214

16436. antiport: H+ vs L-methionine [e]<=>[c]
   L-methionine [cytoplasm] + H+ [extracellular] -> H+ [cytoplasm] + L-methionine [extracellular]
   Genes: KLMA_50233

16437. symport: H+, L-methionine [e]=>[c]
   H+ [extracellular] + L-methionine [extracellular] -> H+ [cytoplasm] + L-methionine [cytoplasm]
   Genes: KLMA_80416

16438. antiport: H+ vs L-methionine [e]<=>[c]
   L-methionine [cytoplasm] + H+ [extracellular] -> H+ [cytoplasm] + L-methionine [extracellular]
   Genes: KLMA_50232

16439. symport: H+, L-methionine [e]=>[c]
   H+ [extracellular] + L-methionine [extracellular] -> H+ [cytoplasm] + L-methionine [cytoplasm]
   Genes: KLMA_30017

16440. antiport: H+ vs L-methionine [e]<=>[c]
   L-methionine [cytoplasm] + H+ [extracellular] -> H+ [cytoplasm] + L-methionine [extracellular]
   Genes: KLMA_10532

16441. symport: H+, L-methionine [e]=>[c]
   H+ [extracellular] + L-methionine [extracellular] -> H+ [cytoplasm] + L-methionine [cytoplasm]
   Genes: KLMA_60221

16442. antiport: H+ vs L-methionine [e]<=>[c]
   L-methionine [cytoplasm] + H+ [extracellular] -> H+ [cytoplasm] + L-methionine [extracellular]
   Genes: KLMA_40096

16443. symport: H+, L-methionine [e]=>[c]
   H+ [extracellular] + L-methionine [extracellular] -> H+ [cytoplasm] + L-methionine [cytoplasm]
   Genes: KLMA_50232

16444. antiport: H+ vs L-methionine [e]<=>[c]
   L-methionine [cytoplasm] + H+ [extracellular] -> H+ [cytoplasm] + L-methionine [extracellular]
   Genes: KLMA_80174

16445. symport: H+, L-methionine [e]=>[c]
   H+ [extracellular] + L-methionine [extracellular] -> H+ [cytoplasm] + L-methionine [cytoplasm]
   Genes: KLMA_30352

16446. antiport: H+ vs L-methionine [e]<=>[c]
   L-methionine [cytoplasm] + H+ [extracellular] -> H+ [cytoplasm] + L-methionine [extracellular]
   Genes: KLMA_20544

16447. symport: H+, L-methionine [e]=>[c]
   H+ [extracellular] + L-methionine [extracellular] -> H+ [cytoplasm] + L-methionine [cytoplasm]
   Genes: KLMA_50507

16448. antiport: H+ vs L-methionine [e]<=>[c]
   L-methionine [cytoplasm] + H+ [extracellular] -> H+ [cytoplasm] + L-methionine [extracellular]
   Genes: KLMA_20151

16449. symport: H+, L-methionine [e]=>[c]
   H+ [extracellular] + L-methionine [extracellular] -> H+ [cytoplasm] + L-methionine [cytoplasm]
   Genes: KLMA_10532

16450. antiport: H+ vs L-methionine [e]<=>[c]
   L-methionine [cytoplasm] + H+ [extracellular] -> H+ [cytoplasm] + L-methionine [extracellular]
   Genes: KLMA_40084

16451. symport: H+, L-methionine [e]=>[c]
   H+ [extracellular] + L-methionine [extracellular] -> H+ [cytoplasm] + L-methionine [cytoplasm]
   Genes: KLMA_10386

16452. antiport: H+ vs L-methionine [e]<=>[c]
   L-methionine [cytoplasm] + H+ [extracellular] -> H+ [cytoplasm] + L-methionine [extracellular]
   Genes: KLMA_50139

16453. symport: H+, L-methionine [e]=>[c]
   H+ [extracellular] + L-methionine [extracellular] -> H+ [cytoplasm] + L-methionine [cytoplasm]
   Genes: KLMA_70384

16454. antiport: H+ vs L-methionine [e]<=>[c]
   L-methionine [cytoplasm] + H+ [extracellular] -> H+ [cytoplasm] + L-methionine [extracellular]
   Genes: KLMA_40123

16455. symport: H+, L-methionine [e]=>[c]
   H+ [extracellular] + L-methionine [extracellular] -> H+ [cytoplasm] + L-methionine [cytoplasm]
   Genes: KLMA_80006

16456. antiport: H+ vs L-methionine [e]<=>[c]
   L-methionine [cytoplasm] + H+ [extracellular] -> H+ [cytoplasm] + L-methionine [extracellular]
   Genes: KLMA_60074

16457. symport: H+, L-methionine [e]=>[c]
   H+ [extracellular] + L-methionine [extracellular] -> H+ [cytoplasm] + L-methionine [cytoplasm]
   Genes: KLMA_10102

16458. antiport: H+ vs L-methionine [e]<=>[c]
   L-methionine [cytoplasm] + H+ [extracellular] -> H+ [cytoplasm] + L-methionine [extracellular]
   Genes: KLMA_10789

16459. symport: H+, L-methionine [e]=>[c]
   H+ [extracellular] + L-methionine [extracellular] -> H+ [cytoplasm] + L-methionine [cytoplasm]
   Genes: KLMA_80007

16460. antiport: H+ vs L-methionine [e]<=>[c]
   L-methionine [cytoplasm] + H+ [extracellular] -> H+ [cytoplasm] + L-methionine [extracellular]
   Genes: KLMA_10394

16461. symport: H+, L-methionine [e]=>[c]
   H+ [extracellular] + L-methionine [extracellular] -> H+ [cytoplasm] + L-methionine [cytoplasm]
   Genes: KLMA_60557

16462. antiport: H+ vs L-methionine [e]<=>[c]
   L-methionine [cytoplasm] + H+ [extracellular] -> H+ [cytoplasm] + L-methionine [extracellular]
   Genes: KLMA_10071

16463. symport: H+, L-methionine [e]=>[c]
   H+ [extracellular] + L-methionine [extracellular] -> H+ [cytoplasm] + L-methionine [cytoplasm]
   Genes: KLMA_70424

16464. antiport: H+ vs L-methionine [e]<=>[c]
   L-methionine [cytoplasm] + H+ [extracellular] -> H+ [cytoplasm] + L-methionine [extracellular]
   Genes: KLMA_80054

16465. symport: H+, L-methionine [e]=>[c]
   H+ [extracellular] + L-methionine [extracellular] -> H+ [cytoplasm] + L-methionine [cytoplasm]
   Genes: KLMA_80233

16466. antiport: H+ vs L-methionine [e]<=>[c]
   L-methionine [cytoplasm] + H+ [extracellular] -> H+ [cytoplasm] + L-methionine [extracellular]
   Genes: KLMA_80071

16467. symport: H+, L-methionine [e]=>[c]
   H+ [extracellular] + L-methionine [extracellular] -> H+ [cytoplasm] + L-methionine [cytoplasm]
   Genes: KLMA_70152

16468. antiport: H+ vs L-methionine [e]<=>[c]
   L-methionine [cytoplasm] + H+ [extracellular] -> H+ [cytoplasm] + L-methionine [extracellular]
   Genes: KLMA_10009

16469. symport: H+, L-methionine [e]=>[c]
   H+ [extracellular] + L-methionine [extracellular] -> H+ [cytoplasm] + L-methionine [cytoplasm]
   Genes: KLMA_80122

16470. L-methionine transporting into mitochondrion
   L-methionine [cytoplasm] -> L-methionine [mitochondrion]

16471. symport: H+, L-methionine [e]=>[c]
   H+ [extracellular] + L-methionine [extracellular] -> H+ [cytoplasm] + L-methionine [cytoplasm]
   Genes: KLMA_40123

16472. symport: H+, L-methionine [e]=>[c]
   H+ [extracellular] + L-methionine [extracellular] -> H+ [cytoplasm] + L-methionine [cytoplasm]
   Genes: KLMA_10005

16473. antiport: H+ vs L-methionine [e]<=>[c]
   H+ [cytoplasm] + L-methionine [extracellular] -> L-methionine [cytoplasm] + H+ [extracellular]
   Genes: KLMA_30001

16474. antiport: H+ vs L-methionine [e]<=>[c]
   H+ [cytoplasm] + L-methionine [extracellular] -> L-methionine [cytoplasm] + H+ [extracellular]
   Genes: KLMA_50001

16475. antiport: H+ vs L-methionine [e]<=>[c]
   H+ [cytoplasm] + L-methionine [extracellular] -> L-methionine [cytoplasm] + H+ [extracellular]
   Genes: KLMA_60558

16476. antiport: H+ vs L-methionine [e]<=>[c]
   H+ [cytoplasm] + L-methionine [extracellular] -> L-methionine [cytoplasm] + H+ [extracellular]
   Genes: KLMA_70001

16477. antiport: H+ vs L-methionine [e]<=>[c]
   H+ [cytoplasm] + L-methionine [extracellular] -> L-methionine [cytoplasm] + H+ [extracellular]
   Genes: KLMA_20366

16478. antiport: H+ vs L-methionine [e]<=>[c]
   H+ [cytoplasm] + L-methionine [extracellular] -> L-methionine [cytoplasm] + H+ [extracellular]
   Genes: KLMA_30073

16479. antiport: H+ vs L-methionine [e]<=>[c]
   H+ [cytoplasm] + L-methionine [extracellular] -> L-methionine [cytoplasm] + H+ [extracellular]
   Genes: KLMA_50233

16480. antiport: H+ vs L-methionine [e]<=>[c]
   H+ [cytoplasm] + L-methionine [extracellular] -> L-methionine [cytoplasm] + H+ [extracellular]
   Genes: KLMA_50232

16481. antiport: H+ vs L-methionine [e]<=>[c]
   H+ [cytoplasm] + L-methionine [extracellular] -> L-methionine [cytoplasm] + H+ [extracellular]
   Genes: KLMA_10532

16482. antiport: H+ vs L-methionine [e]<=>[c]
   H+ [cytoplasm] + L-methionine [extracellular] -> L-methionine [cytoplasm] + H+ [extracellular]
   Genes: KLMA_40096

16483. antiport: H+ vs L-methionine [e]<=>[c]
   H+ [cytoplasm] + L-methionine [extracellular] -> L-methionine [cytoplasm] + H+ [extracellular]
   Genes: KLMA_80174

16484. antiport: H+ vs L-methionine [e]<=>[c]
   H+ [cytoplasm] + L-methionine [extracellular] -> L-methionine [cytoplasm] + H+ [extracellular]
   Genes: KLMA_20544

16485. antiport: H+ vs L-methionine [e]<=>[c]
   H+ [cytoplasm] + L-methionine [extracellular] -> L-methionine [cytoplasm] + H+ [extracellular]
   Genes: KLMA_20151

16486. antiport: H+ vs L-methionine [e]<=>[c]
   H+ [cytoplasm] + L-methionine [extracellular] -> L-methionine [cytoplasm] + H+ [extracellular]
   Genes: KLMA_40084

16487. antiport: H+ vs L-methionine [e]<=>[c]
   H+ [cytoplasm] + L-methionine [extracellular] -> L-methionine [cytoplasm] + H+ [extracellular]
   Genes: KLMA_50139

16488. antiport: H+ vs L-methionine [e]<=>[c]
   H+ [cytoplasm] + L-methionine [extracellular] -> L-methionine [cytoplasm] + H+ [extracellular]
   Genes: KLMA_40123

16489. antiport: H+ vs L-methionine [e]<=>[c]
   H+ [cytoplasm] + L-methionine [extracellular] -> L-methionine [cytoplasm] + H+ [extracellular]
   Genes: KLMA_60074

16490. antiport: H+ vs L-methionine [e]<=>[c]
   H+ [cytoplasm] + L-methionine [extracellular] -> L-methionine [cytoplasm] + H+ [extracellular]
   Genes: KLMA_10789

16491. antiport: H+ vs L-methionine [e]<=>[c]
   H+ [cytoplasm] + L-methionine [extracellular] -> L-methionine [cytoplasm] + H+ [extracellular]
   Genes: KLMA_10394

16492. antiport: H+ vs L-methionine [e]<=>[c]
   H+ [cytoplasm] + L-methionine [extracellular] -> L-methionine [cytoplasm] + H+ [extracellular]
   Genes: KLMA_10071

16493. antiport: H+ vs L-methionine [e]<=>[c]
   H+ [cytoplasm] + L-methionine [extracellular] -> L-methionine [cytoplasm] + H+ [extracellular]
   Genes: KLMA_80054

16494. antiport: H+ vs L-methionine [e]<=>[c]
   H+ [cytoplasm] + L-methionine [extracellular] -> L-methionine [cytoplasm] + H+ [extracellular]
   Genes: KLMA_80071

16495. antiport: H+ vs L-methionine [e]<=>[c]
   H+ [cytoplasm] + L-methionine [extracellular] -> L-methionine [cytoplasm] + H+ [extracellular]
   Genes: KLMA_10009

16496. diffusion: L-methionine [e]=>[c]
   L-methionine [extracellular] -> L-methionine [cytoplasm]
   Genes: KLMA_80416

16497. active diffusion: L-ornithine [c]=>[e]
   ATP [cytoplasm] + H2O [cytoplasm] + L-ornithine [cytoplasm] -> H+ [cytoplasm] + ADP [cytoplasm] + phosphate [cytoplasm] + L-ornithine [extracellular]
   Genes: KLMA_20471

16498. active diffusion: L-ornithine [e]=>[c]
   ATP [cytoplasm] + H2O [cytoplasm] + L-ornithine [extracellular] -> H+ [cytoplasm] + ADP [cytoplasm] + phosphate [cytoplasm] + L-ornithine [cytoplasm]
   Genes: KLMA_10655

16499. active diffusion: L-ornithine [c]=>[e]
   ATP [cytoplasm] + H2O [cytoplasm] + L-ornithine [cytoplasm] -> H+ [cytoplasm] + ADP [cytoplasm] + phosphate [cytoplasm] + L-ornithine [extracellular]
   Genes: KLMA_10655

16500. active diffusion: L-ornithine [e]=>[c]
   ATP [cytoplasm] + H2O [cytoplasm] + L-ornithine [extracellular] -> H+ [cytoplasm] + ADP [cytoplasm] + phosphate [cytoplasm] + L-ornithine [cytoplasm]
   Genes: KLMA_40244

16501. active diffusion: L-ornithine [c]=>[e]
   ATP [cytoplasm] + H2O [cytoplasm] + L-ornithine [cytoplasm] -> H+ [cytoplasm] + ADP [cytoplasm] + phosphate [cytoplasm] + L-ornithine [extracellular]
   Genes: KLMA_40244

16502. active diffusion: L-ornithine [e]=>[c]
   ATP [cytoplasm] + H2O [cytoplasm] + L-ornithine [extracellular] -> H+ [cytoplasm] + ADP [cytoplasm] + phosphate [cytoplasm] + L-ornithine [cytoplasm]
   Genes: KLMA_40245

16503. active diffusion: L-ornithine [c]=>[e]
   ATP [cytoplasm] + H2O [cytoplasm] + L-ornithine [cytoplasm] -> H+ [cytoplasm] + ADP [cytoplasm] + phosphate [cytoplasm] + L-ornithine [extracellular]
   Genes: KLMA_40245

16504. active diffusion: L-ornithine [e]=>[c]
   ATP [cytoplasm] + H2O [cytoplasm] + L-ornithine [extracellular] -> H+ [cytoplasm] + ADP [cytoplasm] + phosphate [cytoplasm] + L-ornithine [cytoplasm]
   Genes: KLMA_10653

16505. active diffusion: L-ornithine [c]=>[e]
   ATP [cytoplasm] + H2O [cytoplasm] + L-ornithine [cytoplasm] -> H+ [cytoplasm] + ADP [cytoplasm] + phosphate [cytoplasm] + L-ornithine [extracellular]
   Genes: KLMA_10653

16506. symport: H+, L-ornithine [e]=>[c]
   H+ [extracellular] + L-ornithine [extracellular] -> H+ [cytoplasm] + L-ornithine [cytoplasm]
   Genes: KLMA_50040

16507. antiport: H+ vs L-ornithine [c]<=>[m]
   H+ [mitochondrion] + L-ornithine [cytoplasm] -> H+ [cytoplasm] + L-ornithine [mitochondrion]
   Genes: KLMA_80068

16508. antiport: H+ vs L-ornithine [c]<=>[m]
   H+ [cytoplasm] + L-ornithine [mitochondrion] -> H+ [mitochondrion] + L-ornithine [cytoplasm]
   Genes: KLMA_80068

16509. antiport: H+ vs L-ornithine [c]<=>[m]
   H+ [mitochondrion] + L-ornithine [cytoplasm] -> H+ [cytoplasm] + L-ornithine [mitochondrion]
   Genes: KLMA_70354

16510. antiport: H+ vs L-ornithine [c]<=>[m]
   H+ [cytoplasm] + L-ornithine [mitochondrion] -> H+ [mitochondrion] + L-ornithine [cytoplasm]
   Genes: KLMA_70354

16511. antiport: H+ vs L-ornithine [c]<=>[m]
   H+ [mitochondrion] + L-ornithine [cytoplasm] -> H+ [cytoplasm] + L-ornithine [mitochondrion]
   Genes: KLMA_60531

16512. antiport: H+ vs L-ornithine [c]<=>[m]
   H+ [cytoplasm] + L-ornithine [mitochondrion] -> H+ [mitochondrion] + L-ornithine [cytoplasm]
   Genes: KLMA_60531

16513. antiport: H+ vs L-ornithine [c]<=>[m]
   H+ [mitochondrion] + L-ornithine [cytoplasm] -> H+ [cytoplasm] + L-ornithine [mitochondrion]
   Genes: KLMA_60338

16514. antiport: H+ vs L-ornithine [c]<=>[m]
   H+ [cytoplasm] + L-ornithine [mitochondrion] -> H+ [mitochondrion] + L-ornithine [cytoplasm]
   Genes: KLMA_60338

16515. antiport: H+ vs L-ornithine [c]<=>[m]
   H+ [mitochondrion] + L-ornithine [cytoplasm] -> H+ [cytoplasm] + L-ornithine [mitochondrion]
   Genes: KLMA_60041

16516. antiport: H+ vs L-ornithine [c]<=>[m]
   H+ [cytoplasm] + L-ornithine [mitochondrion] -> H+ [mitochondrion] + L-ornithine [cytoplasm]
   Genes: KLMA_60041

16517. antiport: H+ vs L-ornithine [c]<=>[m]
   H+ [mitochondrion] + L-ornithine [cytoplasm] -> H+ [cytoplasm] + L-ornithine [mitochondrion]
   Genes: KLMA_30093

16518. antiport: H+ vs L-ornithine [c]<=>[m]
   H+ [cytoplasm] + L-ornithine [mitochondrion] -> H+ [mitochondrion] + L-ornithine [cytoplasm]
   Genes: KLMA_30093

16519. antiport: H+ vs L-ornithine [c]<=>[m]
   H+ [mitochondrion] + L-ornithine [cytoplasm] -> H+ [cytoplasm] + L-ornithine [mitochondrion]
   Genes: KLMA_20795

16520. antiport: H+ vs L-ornithine [c]<=>[m]
   H+ [cytoplasm] + L-ornithine [mitochondrion] -> H+ [mitochondrion] + L-ornithine [cytoplasm]
   Genes: KLMA_20795

16521. antiport: H+ vs L-ornithine [c]<=>[m]
   H+ [mitochondrion] + L-ornithine [cytoplasm] -> H+ [cytoplasm] + L-ornithine [mitochondrion]
   Genes: KLMA_20485

16522. antiport: H+ vs L-ornithine [c]<=>[m]
   H+ [cytoplasm] + L-ornithine [mitochondrion] -> H+ [mitochondrion] + L-ornithine [cytoplasm]
   Genes: KLMA_20485

16523. antiport: H+ vs L-ornithine [c]<=>[m]
   H+ [mitochondrion] + L-ornithine [cytoplasm] -> H+ [cytoplasm] + L-ornithine [mitochondrion]
   Genes: KLMA_20592

16524. antiport: H+ vs L-ornithine [c]<=>[m]
   H+ [cytoplasm] + L-ornithine [mitochondrion] -> H+ [mitochondrion] + L-ornithine [cytoplasm]
   Genes: KLMA_20592

16525. antiport: H+ vs L-ornithine [c]<=>[m]
   H+ [mitochondrion] + L-ornithine [cytoplasm] -> H+ [cytoplasm] + L-ornithine [mitochondrion]
   Genes: KLMA_50433

16526. antiport: H+ vs L-ornithine [c]<=>[m]
   H+ [cytoplasm] + L-ornithine [mitochondrion] -> H+ [mitochondrion] + L-ornithine [cytoplasm]
   Genes: KLMA_50433

16527. antiport: H+ vs L-ornithine [e]<=>[c]
   H+ [extracellular] + L-ornithine [cytoplasm] -> H+ [cytoplasm] + L-ornithine [extracellular]
   Genes: KLMA_70001

16528. symport: H+, L-ornithine [e]=>[c]
   H+ [extracellular] + L-ornithine [extracellular] -> H+ [cytoplasm] + L-ornithine [cytoplasm]
   Genes: KLMA_30073

16529. antiport: H+ vs L-ornithine [e]<=>[c]
   H+ [extracellular] + L-ornithine [cytoplasm] -> H+ [cytoplasm] + L-ornithine [extracellular]
   Genes: KLMA_60041

16530. symport: H+, L-ornithine [e]=>[c]
   H+ [extracellular] + L-ornithine [extracellular] -> H+ [cytoplasm] + L-ornithine [cytoplasm]
   Genes: KLMA_30017

16531. antiport: H+ vs L-ornithine [e]<=>[c]
   H+ [extracellular] + L-ornithine [cytoplasm] -> H+ [cytoplasm] + L-ornithine [extracellular]
   Genes: KLMA_30093

16532. symport: H+, L-ornithine [e]=>[c]
   H+ [extracellular] + L-ornithine [extracellular] -> H+ [cytoplasm] + L-ornithine [cytoplasm]
   Genes: KLMA_60221

16533. antiport: H+ vs L-ornithine [e]<=>[c]
   H+ [extracellular] + L-ornithine [cytoplasm] -> H+ [cytoplasm] + L-ornithine [extracellular]
   Genes: KLMA_20795

16534. symport: H+, L-ornithine [e]=>[c]
   H+ [extracellular] + L-ornithine [extracellular] -> H+ [cytoplasm] + L-ornithine [cytoplasm]
   Genes: KLMA_50232

16535. antiport: H+ vs L-ornithine [e]<=>[c]
   H+ [extracellular] + L-ornithine [cytoplasm] -> H+ [cytoplasm] + L-ornithine [extracellular]
   Genes: KLMA_20485

16536. symport: H+, L-ornithine [e]=>[c]
   H+ [extracellular] + L-ornithine [extracellular] -> H+ [cytoplasm] + L-ornithine [cytoplasm]
   Genes: KLMA_30352

16537. antiport: H+ vs L-ornithine [e]<=>[c]
   H+ [extracellular] + L-ornithine [cytoplasm] -> H+ [cytoplasm] + L-ornithine [extracellular]
   Genes: KLMA_20592

16538. symport: H+, L-ornithine [e]=>[c]
   H+ [extracellular] + L-ornithine [extracellular] -> H+ [cytoplasm] + L-ornithine [cytoplasm]
   Genes: KLMA_50507

16539. antiport: H+ vs L-ornithine [e]<=>[c]
   H+ [extracellular] + L-ornithine [cytoplasm] -> H+ [cytoplasm] + L-ornithine [extracellular]
   Genes: KLMA_50233

16540. symport: H+, L-ornithine [e]=>[c]
   H+ [extracellular] + L-ornithine [extracellular] -> H+ [cytoplasm] + L-ornithine [cytoplasm]
   Genes: KLMA_10532

16541. antiport: H+ vs L-ornithine [e]<=>[c]
   H+ [extracellular] + L-ornithine [cytoplasm] -> H+ [cytoplasm] + L-ornithine [extracellular]
   Genes: KLMA_50433

16542. symport: H+, L-ornithine [e]=>[c]
   H+ [extracellular] + L-ornithine [extracellular] -> H+ [cytoplasm] + L-ornithine [cytoplasm]
   Genes: KLMA_70214

16543. antiport: H+ vs L-ornithine [e]<=>[c]
   H+ [extracellular] + L-ornithine [cytoplasm] -> H+ [cytoplasm] + L-ornithine [extracellular]
   Genes: KLMA_40096

16544. symport: H+, L-ornithine [e]=>[c]
   H+ [extracellular] + L-ornithine [extracellular] -> H+ [cytoplasm] + L-ornithine [cytoplasm]
   Genes: KLMA_40123

16545. antiport: H+ vs L-ornithine [e]<=>[c]
   H+ [extracellular] + L-ornithine [cytoplasm] -> H+ [cytoplasm] + L-ornithine [extracellular]
   Genes: KLMA_20544

16546. symport: H+, L-ornithine [e]=>[c]
   H+ [extracellular] + L-ornithine [extracellular] -> H+ [cytoplasm] + L-ornithine [cytoplasm]
   Genes: KLMA_10106

16547. antiport: H+ vs L-ornithine [e]<=>[c]
   H+ [extracellular] + L-ornithine [cytoplasm] -> H+ [cytoplasm] + L-ornithine [extracellular]
   Genes: KLMA_70354

16548. symport: H+, L-ornithine [e]=>[c]
   H+ [extracellular] + L-ornithine [extracellular] -> H+ [cytoplasm] + L-ornithine [cytoplasm]
   Genes: KLMA_60074

16549. antiport: H+ vs L-ornithine [e]<=>[c]
   H+ [extracellular] + L-ornithine [cytoplasm] -> H+ [cytoplasm] + L-ornithine [extracellular]
   Genes: KLMA_20151

16550. symport: H+, L-ornithine [e]=>[c]
   H+ [extracellular] + L-ornithine [extracellular] -> H+ [cytoplasm] + L-ornithine [cytoplasm]
   Genes: KLMA_10394

16551. antiport: H+ vs L-ornithine [e]<=>[c]
   H+ [extracellular] + L-ornithine [cytoplasm] -> H+ [cytoplasm] + L-ornithine [extracellular]
   Genes: KLMA_40084

16552. symport: H+, L-ornithine [e]=>[c]
   H+ [extracellular] + L-ornithine [extracellular] -> H+ [cytoplasm] + L-ornithine [cytoplasm]
   Genes: KLMA_10071

16553. antiport: H+ vs L-ornithine [e]<=>[c]
   H+ [extracellular] + L-ornithine [cytoplasm] -> H+ [cytoplasm] + L-ornithine [extracellular]
   Genes: KLMA_50139

16554. symport: H+, L-ornithine [e]=>[c]
   H+ [extracellular] + L-ornithine [extracellular] -> H+ [cytoplasm] + L-ornithine [cytoplasm]
   Genes: KLMA_80054

16555. antiport: H+ vs L-ornithine [e]<=>[c]
   H+ [extracellular] + L-ornithine [cytoplasm] -> H+ [cytoplasm] + L-ornithine [extracellular]
   Genes: KLMA_80068

16556. symport: H+, L-ornithine [e]=>[c]
   H+ [extracellular] + L-ornithine [extracellular] -> H+ [cytoplasm] + L-ornithine [cytoplasm]
   Genes: KLMA_10107

16557. antiport: H+ vs L-ornithine [e]<=>[c]
   H+ [extracellular] + L-ornithine [cytoplasm] -> H+ [cytoplasm] + L-ornithine [extracellular]
   Genes: KLMA_80174

16558. antiport: H+ vs L-ornithine [e]<=>[c]
   H+ [cytoplasm] + L-ornithine [extracellular] -> H+ [extracellular] + L-ornithine [cytoplasm]
   Genes: KLMA_70001

16559. antiport: H+ vs L-ornithine [e]<=>[c]
   H+ [extracellular] + L-ornithine [cytoplasm] -> H+ [cytoplasm] + L-ornithine [extracellular]
   Genes: KLMA_10789

16560. antiport: H+ vs L-ornithine [e]<=>[c]
   H+ [cytoplasm] + L-ornithine [extracellular] -> H+ [extracellular] + L-ornithine [cytoplasm]
   Genes: KLMA_60041

16561. antiport: H+ vs L-ornithine [e]<=>[c]
   H+ [extracellular] + L-ornithine [cytoplasm] -> H+ [cytoplasm] + L-ornithine [extracellular]
   Genes: KLMA_60531

16562. antiport: H+ vs L-ornithine [e]<=>[c]
   H+ [cytoplasm] + L-ornithine [extracellular] -> H+ [extracellular] + L-ornithine [cytoplasm]
   Genes: KLMA_30093

16563. antiport: H+ vs L-ornithine [e]<=>[c]
   H+ [extracellular] + L-ornithine [cytoplasm] -> H+ [cytoplasm] + L-ornithine [extracellular]
   Genes: KLMA_80071

16564. antiport: H+ vs L-ornithine [e]<=>[c]
   H+ [cytoplasm] + L-ornithine [extracellular] -> H+ [extracellular] + L-ornithine [cytoplasm]
   Genes: KLMA_20795

16565. antiport: H+ vs L-ornithine [e]<=>[c]
   H+ [extracellular] + L-ornithine [cytoplasm] -> H+ [cytoplasm] + L-ornithine [extracellular]
   Genes: KLMA_10009

16566. antiport: H+ vs L-ornithine [e]<=>[c]
   H+ [cytoplasm] + L-ornithine [extracellular] -> H+ [extracellular] + L-ornithine [cytoplasm]
   Genes: KLMA_20485

16567. antiport: H+ vs L-ornithine [e]<=>[c]
   H+ [extracellular] + L-ornithine [cytoplasm] -> H+ [cytoplasm] + L-ornithine [extracellular]
   Genes: KLMA_30001

16568. antiport: H+ vs L-ornithine [e]<=>[c]
   H+ [cytoplasm] + L-ornithine [extracellular] -> H+ [extracellular] + L-ornithine [cytoplasm]
   Genes: KLMA_20592

16569. antiport: H+ vs L-ornithine [e]<=>[c]
   H+ [extracellular] + L-ornithine [cytoplasm] -> H+ [cytoplasm] + L-ornithine [extracellular]
   Genes: KLMA_50001

16570. antiport: H+ vs L-ornithine [e]<=>[c]
   H+ [cytoplasm] + L-ornithine [extracellular] -> H+ [extracellular] + L-ornithine [cytoplasm]
   Genes: KLMA_50233

16571. antiport: H+ vs L-ornithine [e]<=>[c]
   H+ [extracellular] + L-ornithine [cytoplasm] -> H+ [cytoplasm] + L-ornithine [extracellular]
   Genes: KLMA_60558

16572. antiport: H+ vs L-ornithine [e]<=>[c]
   H+ [cytoplasm] + L-ornithine [extracellular] -> H+ [extracellular] + L-ornithine [cytoplasm]
   Genes: KLMA_50433

16573. antiport: H+ vs L-ornithine [e]<=>[c]
   H+ [cytoplasm] + L-ornithine [extracellular] -> H+ [extracellular] + L-ornithine [cytoplasm]
   Genes: KLMA_40096

16574. antiport: H+ vs L-ornithine [e]<=>[c]
   H+ [cytoplasm] + L-ornithine [extracellular] -> H+ [extracellular] + L-ornithine [cytoplasm]
   Genes: KLMA_20544

16575. antiport: H+ vs L-ornithine [e]<=>[c]
   H+ [cytoplasm] + L-ornithine [extracellular] -> H+ [extracellular] + L-ornithine [cytoplasm]
   Genes: KLMA_70354

16576. antiport: H+ vs L-ornithine [e]<=>[c]
   H+ [cytoplasm] + L-ornithine [extracellular] -> H+ [extracellular] + L-ornithine [cytoplasm]
   Genes: KLMA_20151

16577. antiport: H+ vs L-ornithine [e]<=>[c]
   H+ [cytoplasm] + L-ornithine [extracellular] -> H+ [extracellular] + L-ornithine [cytoplasm]
   Genes: KLMA_40084

16578. antiport: H+ vs L-ornithine [e]<=>[c]
   H+ [cytoplasm] + L-ornithine [extracellular] -> H+ [extracellular] + L-ornithine [cytoplasm]
   Genes: KLMA_50139

16579. antiport: H+ vs L-ornithine [e]<=>[c]
   H+ [cytoplasm] + L-ornithine [extracellular] -> H+ [extracellular] + L-ornithine [cytoplasm]
   Genes: KLMA_80068

Subsystem: Transport